One subsystem of iDT1294 (zoey-rw/soil_microbe_GEMs), a genome-scale metabolic model of an organism or community that the file does not name: 8 reactions and 4 genes.

1. Beta-Aminopropion aldehyde NAD+ oxidoreductase
   H2O + NAD+ + Beta-Aminopropion aldehyde => Beta-Alanine + NADH + 2 H+  (unknown)
   Genes: RPE_RS19460

2. Glutathione peroxidase
   2 H2O + Oxidized glutathione <=> 2 Reduced glutathione + Hydrogen peroxide  (unknown)
   Genes: RPE_RS18535

3. Isobutyryl-CoA mutase, EC 5.4.99.13
   Butanoyl-CoA <=> Isobutyryl-CoA  (unknown)
   Genes: RPE_RS16150 and RPE_RS16155

4. Inositol 2-dehydrogenase, EC 1.1.1.18
   Myo-Inositol + NAD+ => NADH + H+ + 2-Inosose  (unknown)

5. HSPMS, EC 2.5.1.44
   2 Putrescine => Ammonium + Sym-Homospermidine  (unknown)

6. Creatinine amidohydrolase, EC 3.5.2.10
   H2O + Creatinine => Creatine cytosol  (unknown)

7. Beta lactamase, EC 3.5.2.6
   H2O + Penicillin <=> H+ + Penicilloic acid  (unknown)

8. D-2,3-Diketo 4-deoxy-epi-inositol dehydratase, EC 3.7.1
   H2O + D-2,3-Diketo 4-deoxy-epi-inositol => H+ + 2-Deoxy-5-keto-D-gluconic acid  (unknown)

Genes: RPE_RS19460, RPE_RS18535, RPE_RS16150, RPE_RS16155

Subsystem: Others